# De Novo Triacylglycerol Biosynthesis TG(16:1(9Z)/24:0/22:1(13Z)) (SMP0154494, PW156163)

Organism: Bos taurus
Category: Metabolite Pathway / Metabolic
Propagated by homology from SMP0021286

## Summary
A triglyceride (TG, triacylglycerol, TAG, or triacylglyceride) is an ester derived from glycerol and three fatty acids. Triglycerides are the main constituents of body fat in humans and other animals, as well as vegetable fat. They are also present in the blood to enable the bidirectional transference of adipose fat and blood glucose from the liver, and are a major component of human skin oils. (Wikipedia) De novo biosynthesis of triglycerides is also known as the phosphatidic acid pathway, and it is mainly associated with the liver and adipose tissue. All membrane-localized enzymes are coloured dark green in the image. First, dihydroxyacetone phosphate (or glycerone phosphate) from glycolysis is used by the cytosolic enzyme glycerol-3-phosphate dehydrogenase [NAD(+)] to synthesize sn-glycerol 3-phosphate. Second, the mitochondrial outer membrane enzyme glycerol-3-phosphate acyltransferase esterifies an acyl-group to the sn-1 position of sn-glycerol 3-phosphate to form 1-acyl-sn-glycerol 3-phosphate (lysophosphatidic acid or LPA). The next three steps are localized to the endoplasmic reticulum membrane. The enzyme 1-acyl-sn-glycerol-3-phosphate acyltransferase converts LPA into phosphatidic acid (1,2-diacyl-sn-glycerol 3-phosphate) by esterifying an acyl-group to the sn-2 position of the glycerol backbone. Next, magnesium-dependent phosphatidate phosphatase catalyzes the conversion of phosphatidic acid into diacylglycerol. Last, the enzyme diacylglycerol O-acyltransferase synthesizes triacylglycerol from diacylglycerol and a fatty acyl-CoA.

## Reactions among these elements
1. Dihydroxyacetone phosphate + NADH => Glycerol 3-phosphate + NAD; catalyst: Glycerol-3-phosphate dehydrogenase [NAD(+)], cytoplasmic (GPD1)
2. Palmitoleyl-CoA + Glycerol 3-phosphate => Coenzyme A + LysoPA(16:1(9Z)/0:0); catalyst: Glycerol-3-phosphate acyltransferase (GNPAT), glycerol-3-phosphate acyltransferase
3. LysoPA(16:1(9Z)/0:0) + Tetracosanoyl-CoA   => Coenzyme A + PA(16:1(9Z)/24:0); catalyst: 1-Acyl-sn-glycerol-3-phosphate acyltransferase (AGPAT1)
4. PA(16:1(9Z)/24:0) + Water => DG(16:1(9Z)/24:0/0:0) + Phosphate; catalyst: Phosphatidate phosphatase
5. DG(16:1(9Z)/24:0/0:0) + Erucoyl-CoA => TG(16:1(9Z)/24:0/22:1(13Z)) + Coenzyme A; catalyst: Diacylglycerol O-acyltransferase

## Proteins
Glycerol-3-phosphate dehydrogenase [NAD(+)], cytoplasmic (GPD1, Q5EA88)

## Metabolites
Coenzyme A; DG(16:1(9Z)/24:0/0:0); Dihydroxyacetone phosphate; Erucoyl-CoA; Glycerol 3-phosphate; Hydrogen Ion; LysoPA(16:1(9Z)/0:0); NAD; NADH; PA(16:1(9Z)/24:0); Palmitoleyl-CoA; Phosphate; Tetracosanoyl-CoA  ; TG(16:1(9Z)/24:0/22:1(13Z)); Water

## References
PMID 16305752, PMID 16276094, PMID 11860120, PMID 19393038, PMID 11827942, PMID 12077321